Pyrimidine metabolism in Streptococcus agalactiae CNCTC 10/84
Subsystem of 1427374.3 (emmamglass/Bacterial_Pathogens_GENRE_Database), a genome-scale metabolic model of Streptococcus agalactiae CNCTC 10/84. It holds 71 reactions and 76 genes.
The model file names no subsystems; reactions are grouped by the subsystem or pathway that their identifiers have in BiGG, VMH, KEGG or MetaCyc, so a group may be only a fragment of its pathway.
Identifiers like sak:SAK_1137 are KEGG genes, often of other species, which seem to stand in for this genome's matching genes.

1. ODCase, EC 4.1.1.23
   Orotidylic acid + H+ -> CO2 + UMP  (cytosol)
   Genes: sak:SAK_1137

2. ITP:uridine 5'-phosphotransferase, EC 2.7.1.48
   ITP + Uridine <-> IDP + H+ + UMP  (cytosol)
   Genes: sagn:W903_1934 or sag:SAG0826

3. ITP:cytidine 5'-phosphotransferase, EC 2.7.1.48
   ITP + Cytidine <-> CMP + H+ + IDP  (cytosol)
   Genes: sagn:W903_1934 or sag:SAG0826

4. dUTP:uridine 5'-phosphotransferase, EC 2.7.1.48
   dUTP + Uridine <-> dUDP + H+ + UMP  (cytosol)
   Genes: sagn:W903_1934 or sag:SAG0826

5. dGTP:uridine 5'-phosphotransferase, EC 2.7.1.48
   dGTP + Uridine <-> dGDP + H+ + UMP  (cytosol)
   Genes: sagn:W903_1934 or sag:SAG0826

6. GTP:uridine 5'-phosphotransferase, EC 2.7.1.48
   GTP + Uridine <-> GDP + H+ + UMP  (cytosol)
   Genes: sagn:W903_1934 or sag:SAG0826

7. UTP:uridine 5'-phosphotransferase, EC 2.7.1.48
   UTP + Uridine <-> UDP + H+ + UMP  (cytosol)
   Genes: sagn:W903_1934 or sag:SAG0826

8. dCTP:uridine 5'-phosphotransferase, EC 2.7.1.48
   Uridine + dCTP <-> H+ + UMP + dCDP  (cytosol)
   Genes: sagn:W903_1934 or sag:SAG0826

9. dTTP:uridine 5'-phosphotransferase, EC 2.7.1.48
   Uridine + TTP <-> H+ + UMP + dTDP  (cytosol)
   Genes: sagn:W903_1934 or sag:SAG0826

10. ATP:uridine 5'-phosphotransferase, EC 2.7.1.48
   ATP + Uridine <-> ADP + H+ + UMP  (cytosol)
   Genes: sagn:W903_1934 or sag:SAG0826

11. dATP:uridine 5'-phosphotransferase, EC 2.7.1.48
   dATP + Uridine <-> H+ + UMP + dADP  (cytosol)
   Genes: sagn:W903_1934 or sag:SAG0826

12. Ump Kinase, EC 2.7.4.14, 2.7.4.22, 2.7.4.4
   ATP + H+ + UMP <-> ADP + UDP  (cytosol)
   Genes: sag:SAG1513 or san:gbs1455

13. Rxnqt-4150, EC 3.1.3.5
   H2O + UMP -> Phosphate + Uridine  (cytosol)
   Genes: sag:SAG1333 or pmat:BBI11_06660 or paee:R70331_06225 or bih:BIP78_1623

14. Cytidine Deaminase, EC 3.5.4.5
   H2O + H+ + Cytidine <-> NH3 + Uridine  (cytosol)
   Genes: sagp:V193_04415 or sagn:W903_1020

15. Uridine:Phosphate Alpha-D-Ribosyltransferase, EC 2.4.2.2, 2.4.2.3
   Phosphate + Uridine <-> Uracil + Ribose 1-phosphate  (cytosol)
   Genes: spoa:EQM13_03920 or spy:SPy_1869

16. deoxyuridine:orthophosphate 2-deoxy-D-ribosyltransferase, EC 2.4.2.1, 2.4.2.23, 2.4.2.3
   Phosphate + Deoxyuridine <-> Uracil + deoxyribose-1-phosphate  (cytosol)
   Genes: sag:SAG1180 or spoa:EQM13_03920 or sag:SAG1178 or spy:SPy_1869

17. UMP diphosphorylase, EC 2.4.2.9
   Uracil + PRPP -> PPi + H+ + UMP  (cytosol)
   Genes: sag:SAG1364 or sag:SAG1586

18. dATP:cytidine 5'-phosphotransferase, EC 2.7.1.48
   dATP + Cytidine <-> dADP + CMP + H+  (cytosol)
   Genes: sagn:W903_1934 or sag:SAG0826

19. dTTP:cytidine 5'-phosphotransferase, EC 2.7.1.48
   TTP + Cytidine <-> dTDP + CMP + H+  (cytosol)
   Genes: sagn:W903_1934 or sag:SAG0826

20. Thymidylate Kinase, EC 2.7.4.12, 2.7.4.13, 2.7.4.9
   ATP + H+ + dTMP <-> ADP + dTDP  (cytosol)
   Genes: nhi:B1s21160_00095 or sagi:MSA_17040

21. Dtdp Phosphotransferase, EC 2.7.4.6
   ATP + dTDP <-> ADP + TTP  (cytosol)
   Genes: sagn:W903_0993

22. dCTP:cytidine 5'-phosphotransferase, EC 2.7.1.48
   dCTP + Cytidine <-> CMP + dCDP + H+  (cytosol)
   Genes: sagn:W903_1934 or sag:SAG0826

23. 2'-Deoxycytidine diphosphate:oxidized-thioredoxin 2'-oxidoreductase, EC 1.17.4.1
   CDP + trdrd <-> H2O + dCDP + trdox  (cytosol)
   Genes: sag:SAG0819 or sag:SAG0818 or sagn:W903_0521 or abi:Aboo_1160 or jpo:G7058_09485 or sagn:W903_0523

24. Dcdp Phosphotransferase, EC 2.7.4.6
   ATP + dCDP <-> ADP + dCTP  (cytosol)
   Genes: sagn:W903_0993

25. 2'-Deoxyuridine 5'-Triphosphate:Oxydized-Thioredoxin 2'-Oxidoreductase, EC 1.17.4.2
   CTP + trdrd <-> H2O + dCTP + trdox  (cytosol)
   Genes: cst:CLOST_2257

26. Thioredoxin Reductase (Nadph), EC 1.6.4.5, 1.8.1.9
   NADPH + H+ + trdox <-> NADP + trdrd  (cytosol)
   Genes: taci:TDSAC_0959 or mhad:B586_16720 or mkn:MKAN_27165 or sag:SAG0294 or bprc:D521_1445 or mcl:MCCL_1130

27. 2'-Deoxyuridine 5'-diphosphate:oxidized-thioredoxin, EC 1.17.4.1
   UDP + trdrd <-> H2O + dUDP + trdox  (cytosol)
   Genes: sag:SAG0819 or sag:SAG0818 or sagn:W903_0521 or abi:Aboo_1160 or jpo:G7058_09485 or sagn:W903_0523

28. dUTP:cytidine 5'-phosphotransferase, EC 2.7.1.48
   dUTP + Cytidine <-> CMP + H+ + dUDP  (cytosol)
   Genes: sagn:W903_1934 or sag:SAG0826

29. ATP:dUMP phosphotransferase, EC 2.7.4.4, 2.7.4.9
   ATP + H+ + dUMP <-> ADP + dUDP  (cytosol)
   Genes: nhi:B1s21160_00095 or sagi:MSA_17040

30. Dudp Phosphotransferase, EC 2.7.4.6
   ATP + dUDP <-> ADP + dUTP  (cytosol)
   Genes: sagn:W903_0993

31. Dutp Pyrophosphatase, EC 3.6.1.19, 3.6.1.23
   H2O + dUTP -> dUMP + PPi + 2 H+  (cytosol)
   Genes: ntr:B0W44_04475 or san:gbs0108 or aaxa:NCTC10138_00612 or sag:SAG1599

32. 5'-Nucleotidase (Dump), EC 3.1.3.5
   H2O + dUMP -> Deoxyuridine + Phosphate  (cytosol)
   Genes: sag:SAG1333 or pmat:BBI11_06660 or paee:R70331_06225 or bih:BIP78_1623

33. ATP:deoxyuridine 5'-phosphotransferase, EC 2.7.1.21
   ATP + Deoxyuridine <-> ADP + H+ + dUMP  (cytosol)
   Genes: sag:SAG1078

34. Dcmp Aminohydrolase, EC 3.5.4.12
   H2O + H+ + dCMP <-> NH3 + dUMP  (cytosol)
   Genes: sag:SAG1704

35. 5,10-Methylenetetrahydrofolate:dUMP C-methyltransferase, EC 2.1.1.45
   5-10-Methylenetetrahydrofolate + dUMP -> dTMP + Dihydrofolate  (cytosol)
   Genes: sag:SAG1315

36. 5'-nucleotidase (dTMP), EC 3.1.3.35, 3.1.3.5
   dTMP + H2O -> Thymidine + Phosphate  (cytosol)
   Genes: sag:SAG1333 or pmat:BBI11_06660 or paee:R70331_06225 or bih:BIP78_1623

37. ATP:thymidine 5'-phosphotransferase, EC 2.7.1.21
   Thymidine + ATP <-> dTMP + ADP + H+  (cytosol)
   Genes: sag:SAG1078

38. Deoxycytidine aminohydrolase, EC 3.5.4.14, 3.5.4.5
   H2O + H+ + Deoxycytidine <-> NH3 + Deoxyuridine  (cytosol)
   Genes: sagp:V193_04415 or sagn:W903_1020

39. 2'-Deoxyuridine 5'-Triphosphate:Oxydized-Thioredoxin 2'-Oxidoreductase, EC 1.17.4.2
   UTP + trdrd <-> H2O + dUTP + trdox  (cytosol)
   Genes: cst:CLOST_2257

40. Cytidylate Kinase, EC 2.7.4.14, 2.7.4.25
   ATP + H+ + dCMP <-> ADP + dCDP  (cytosol)
   Genes: san:gbs1455

41. dGTP:cytidine 5'-phosphotransferase, EC 2.7.1.48
   dGTP + Cytidine <-> CMP + H+ + dGDP  (cytosol)
   Genes: sagn:W903_1934 or sag:SAG0826

42. CARBPSYN-RXN, EC 6.3.5.5
   L-Glutamine + H2CO3 + H2O + 2 ATP -> L-Glutamate + Carbamoylphosphate + 2 ADP + Phosphate + 2 H+  (cytosol)
   Genes: sag:SAG1363 or sag:SAG1362 or sagn:W903_1131 or sagn:W903_1132 or haxi:HAALTHF_04080n

43. ASPCARBTRANS-RXN, EC 2.1.3.2
   L-Aspartate + Carbamoylphosphate -> N-Carbamoyl-L-aspartate + Phosphate + H+  (cytosol)
   Genes: sagn:W903_1133 or smag:AN936_04810

44. Dihydroorotase, EC 3.5.2.3
   H+ + N-Carbamoyl-L-aspartate <-> H2O + S-Dihydroorotate  (cytosol)
   Genes: sagn:W903_1134

45. (S)-Dihydroorotate:Nad+ Oxidoreductase, EC 1.3.1.14, 1.3.3.2
   S-Dihydroorotate + NAD <-> Orotate + NADH + H+  (cytosol)
   Genes: bbev:BBEV_1890

46. OPRT, EC 2.4.2.10
   PPi + H+ + Orotidylic acid <-> PRPP + Orotate  (cytosol)
   Genes: sag:SAG1046

47. Dihydroorotate Dehydrogenase (Ambiguous), EC 1.3.3.1, 1.3.98.1
   O2 + S-Dihydroorotate -> H2O2 + Orotate  (cytosol)
   Genes: sagn:W903_0684

48. Deoxycytidine Triphosphate:Dna Deoxynucleotidyltransferase (Dna-Directed), EC 2.7.7.7
   PPi -> dCTP  (cytosol)
   Genes: sagn:W903_1007 or sagn:W903_1740 or epo:Epro_0972 or sagn:W903_0919 or sag:SAG0002 or rbar:AWN76_001780 or sagn:W903_0483 or salq:SYNTR_2004 or rrs:RoseRS_1899 or sagi:MSA_19960 or sagn:W903_1572 or sagn:W903_0879

49. Deoxythymidine Triphosphate:Dna Deoxynucleotidyltransferase (Dna-Directed), EC 2.7.7.7
   PPi -> TTP  (cytosol)
   Genes: sagn:W903_1007 or sagn:W903_1740 or epo:Epro_0972 or sagn:W903_0919 or sag:SAG0002 or rbar:AWN76_001780 or sagn:W903_0483 or salq:SYNTR_2004 or rrs:RoseRS_1899 or sagi:MSA_19960 or sagn:W903_1572 or sagn:W903_0879

50. Polyribonucleotide:Phosphate Uridylyltransferase, EC 2.7.7.8
   Phosphate -> UDP  (cytosol)
   Genes: sagn:W903_0266 or sdq:SDSE167_0266 or cso:CLS_37830

51. Polyribonucleotide:Phosphate Cytidylyltransferase, EC 2.7.7.8
   Phosphate -> CDP  (cytosol)
   Genes: sagn:W903_0266 or sdq:SDSE167_0266 or cso:CLS_37830

52. ATP:CDP phosphotransferase, EC 2.7.4.6
   ATP + CDP <-> ADP + CTP  (cytosol)
   Genes: sagn:W903_0993

53. Cytidylate Kinase, EC 2.7.4.14, 2.7.4.25
   ATP + CMP + H+ <-> ADP + CDP  (cytosol)
   Genes: san:gbs1455

54. 3-Hydroxypropionate:Nadp+ Oxidoreductase, EC 1.1.1.-, 1.1.1.298
   Hydracrylic acid + NADP <-> 3-Oxopropanoate + NADPH + H+  (cytosol)
   Genes: sagn:W903_1175

55. 5'-Nucleotidase (Dcmp), EC 3.1.3.-, 3.1.3.5
   dCMP + H2O -> Deoxycytidine + Phosphate  (cytosol)
   Genes: sag:SAG1333 or pmat:BBI11_06660 or paee:R70331_06225 or bih:BIP78_1623

56. Cytidine-5'-Monophosphate Phosphohydrolase, EC 3.1.3.5, 3.1.3.91
   H2O + CMP -> Phosphate + Cytidine  (cytosol)
   Genes: sag:SAG1333 or pmat:BBI11_06660 or paee:R70331_06225 or bih:BIP78_1623

57. UTP:cytidine 5'-phosphotransferase, EC 2.7.1.48
   UTP + Cytidine <-> UDP + CMP + H+  (cytosol)
   Genes: sagn:W903_1934 or sag:SAG0826

58. ATP:cytidine 5'-phosphotransferase, EC 2.7.1.-, 2.7.1.213, 2.7.1.48
   ATP + Cytidine <-> ADP + CMP + H+  (cytosol)
   Genes: sagn:W903_1934 or sag:SAG0826

59. GTP:cytidine 5'-phosphotransferase, EC 2.7.1.-, 2.7.1.48
   GTP + Cytidine <-> GDP + CMP + H+  (cytosol)
   Genes: sagn:W903_1934 or sag:SAG0826

60. (Z)-3-ureidoacrylate-peracid amidohydrolase, EC 3.5.1.-, 3.5.1.110
   (2Z)-3-(carbamoylamino)prop-2-eneperoxoic acid + H2O <-> (2Z)-3-aminoprop-2-eneperoxoic acid + H+ + Carbamate  (cytosol)
   Genes: nfn:NFRAN_0219

61. Ureidoacrylate Amidohydrolase, EC 3.5.1.110
   (2Z)-3-(carbamoylamino)prop-2-enoate + H2O -> (2Z)-3-aminoprop-2-enoate + H+ + Carbamate  (cytosol)
   Genes: nfn:NFRAN_0219

62. UTP:RNA uridylyltransferase, EC 2.7.7.48, 2.7.7.52, 2.7.7.6
   PPi -> UTP  (cytosol)
   Genes: sag:SAG0314 or sag:SAG0084 or coo:CCU_27490 or sag:SAG0160 or sags:SaSA20_0104 or sagn:W903_0224

63. CTP synthase, EC 6.3.4.2
   H2O + ATP + L-Glutamine + UTP -> ADP + Phosphate + L-Glutamate + CTP + 2 H+  (cytosol)
   Genes: san:gbs0106

64. Utp:Ammonia Ligase (Adp-Forming), EC 6.3.4.2
   ATP + NH3 + UTP -> ADP + Phosphate + CTP + 2 H+  (cytosol)
   Genes: san:gbs0106

65. ATP:UDP phosphotransferase, EC 2.7.4.6
   ATP + UDP <-> ADP + UTP  (cytosol)
   Genes: sagn:W903_0993

66. Ctp:Rna Cytidylyltransferase (Dna-Directed), EC 2.7.7.48, 2.7.7.6
   PPi -> CTP  (cytosol)
   Genes: sag:SAG0314 or sag:SAG0084 or coo:CCU_27490 or sag:SAG0160 or sags:SaSA20_0104 or sagn:W903_0224

67. Atp:2'-Deoxy-5-Hydroxymethylcytidine-5'-Diphosphate Phosphotransferase, EC 2.7.4.6
   2'-Deoxy-5-hydroxymethylcytidine-5'-diphosphate + ATP <-> 2'-Deoxy-5-hydroxymethylcytidine-5'-triphosphate + ADP  (cytosol)
   Genes: sagn:W903_0993

68. 2',3'-Cyclic UMP 3'-nucleotidohydrolase, EC 3.1.4.16
   2',3'-Cyclic UMP + H2O <-> 3'-UMP + H+  (cytosol)
   Genes: sagn:W903_1877

69. 3'-nucleotidase (3'-UMP), EC 3.1.3.6
   H2O + 3'-UMP -> Phosphate + Uridine  (cytosol)
   Genes: sagn:W903_1877

70. 2',3'-Cyclic CMP 3'-nucleotidohydrolase, EC 3.1.4.16
   2',3'-Cyclic CMP + H2O <-> 3'-CMP + H+  (cytosol)
   Genes: sagn:W903_1877

71. 3'-nucleotidase (3'-cMP), EC 3.1.3.6
   H2O + 3'-CMP -> Phosphate + Cytidine  (cytosol)
   Genes: sagn:W903_1877

Genes: sak:SAK_1137, sag:SAG1363, sag:SAG1362, sagn:W903_1131, sagn:W903_1132, haxi:HAALTHF_04080n, sagn:W903_1934, sag:SAG0826, sagn:W903_1007, sagn:W903_1740, epo:Epro_0972, sagn:W903_0919, sag:SAG0002, rbar:AWN76_001780, sagn:W903_0483, salq:SYNTR_2004, rrs:RoseRS_1899, sagi:MSA_19960, sagn:W903_1572, sagn:W903_0879, sag:SAG1513, san:gbs1455, sagn:W903_0266, sdq:SDSE167_0266, cso:CLS_37830, ntr:B0W44_04475, san:gbs0108, aaxa:NCTC10138_00612, sag:SAG1599, sagn:W903_1175, taci:TDSAC_0959, mhad:B586_16720, mkn:MKAN_27165, sag:SAG0294, bprc:D521_1445, mcl:MCCL_1130, sag:SAG1333, pmat:BBI11_06660, paee:R70331_06225, bih:BIP78_1623, sagn:W903_1133, smag:AN936_04810, sag:SAG1078, sag:SAG0819, sag:SAG0818, sagn:W903_0521, abi:Aboo_1160, jpo:G7058_09485, sagn:W903_0523, sag:SAG1180, spoa:EQM13_03920, sag:SAG1178, spy:SPy_1869, bbev:BBEV_1890, sag:SAG1704, sag:SAG1046, sagp:V193_04415, sagn:W903_1020, nfn:NFRAN_0219, san:gbs0106, nhi:B1s21160_00095, sagi:MSA_17040, sag:SAG0314, sag:SAG0084, coo:CCU_27490, sag:SAG0160, sags:SaSA20_0104, sagn:W903_0224, sag:SAG1364, sag:SAG1586, sagn:W903_0993, sagn:W903_1877, sagn:W903_1134, sag:SAG1315, cst:CLOST_2257, sagn:W903_0684